One subsystem of iMM_madrid (HelikarLab/COMO), a genome-scale metabolic model of Mus musculus: 15 reactions and 26 genes.

- 3'-Phosphoadenylyl Sulfate + 4-Nitrophenolate -> Proton + Adenosine 3,5-Bismonophosphate + 4-Nitrophenyl Sulfate in the cytosol. 4-Nitrophenol Sulfotransferase, encoded by Sult1a1.
- Oxygen + Proton + Nicotinamide Adenine Dinucleotide Phosphate - Reduced + Dodecanoic Acid -> Water + Nicotinamide Adenine Dinucleotide Phosphate + Omega Hydroxy Dodecanoate (N-C12:0) in the cytosol. Fatty acid omega-hydroxylase, encoded by Cyp4a31 or Cyp4a32 or Cyp4a10 or Cyp4a30b.
- Oxygen + Proton + Nicotinamide Adenine Dinucleotide Phosphate - Reduced + Tetradecanoic Acid -> Water + Nicotinamide Adenine Dinucleotide Phosphate + Omega Hydroxy Tetradecanoate (N-C14:0) in the cytosol. Fatty acid omega-hydroxylase, encoded by Cyp4a31 or Cyp4a32 or Cyp4a10 or Cyp4a30b.
- Oxygen + Nicotinamide Adenine Dinucleotide Phosphate - Reduced + Hexadecanoate (N-C16:0) -> Water + Nicotinamide Adenine Dinucleotide Phosphate + Omega Hydroxy Hexadecanoate (N-C16:0) in the cytosol. Fatty Acid Omega-Hydroxylase, encoded by Cyp4a31 or Cyp4a32 or Cyp4a10 or Cyp4a30b.
- Oxygen + Proton + Nicotinamide Adenine Dinucleotide Phosphate - Reduced + Coumarin -> Water + Nicotinamide Adenine Dinucleotide Phosphate + Umbelliferone in the cytosol. Cytochrome P450 2A6, encoded by Cyp2a4 or Cyp2a5.
- 0.5 Oxygen + Proton + Nicotinamide Adenine Dinucleotide Phosphate - Reduced + Antipyrine -> Nicotinamide Adenine Dinucleotide Phosphate + Demethylated Antipyrine + Methanol in the cytosol. Cytochrome P450 2C18, encoded by Cyp2c55.
- Oxygen + Proton + Nicotinamide Adenine Dinucleotide Phosphate - Reduced + Omeprazole -> Water + Nicotinamide Adenine Dinucleotide Phosphate + 5-Hydroxy Omeprazole in the cytosol. Cytochrome P450 2C19, encoded by Cyp2c29.
- Oxygen + Proton + Nicotinamide Adenine Dinucleotide Phosphate - Reduced + Paclitaxel -> Water + Nicotinamide Adenine Dinucleotide Phosphate + 6 Alpha Hydroxy Taxol/ 6 Alpha Hydroxy Paclitaxel in the cytosol. Cytochrome P450 2C8, encoded by Cyp2c38 or Cyp2c29 or Cyp2c39.
- Oxygen + Proton + Nicotinamide Adenine Dinucleotide Phosphate - Reduced + Tolbutamide -> Water + Nicotinamide Adenine Dinucleotide Phosphate + 4-Hydroxy Tolbutamide in the cytosol. Cytochrome P450 2C9, encoded by Cyp2c66 or Cyp2c65.
- Oxygen + Proton + Nicotinamide Adenine Dinucleotide Phosphate - Reduced + Debrisoquine -> Water + Nicotinamide Adenine Dinucleotide Phosphate + 4-Hydroxy Debrisoquine in the cytosol. Cytochrome P450 2D6, encoded by Cyp2d22.
- Oxygen + Proton + Nicotinamide Adenine Dinucleotide Phosphate - Reduced + 4-Nitrophenolate -> Water + 2-Hydroxy-4-Nitrophenolate + Nicotinamide Adenine Dinucleotide Phosphate in the cytosol. Cytochrome P450 2E1, encoded by Cyp2e1.
- Oxygen + Proton + Nicotinamide Adenine Dinucleotide Phosphate - Reduced + Naphthalene -> Water + Nicotinamide Adenine Dinucleotide Phosphate + Naphthalene Epoxide in the cytosol. Cytochrome P450 2F1, encoded by Cyp2f2.
- Oxygen + Proton + Nicotinamide Adenine Dinucleotide Phosphate - Reduced + Nifedipine -> Water + Nicotinamide Adenine Dinucleotide Phosphate + Hydroxy Nifedipine in the cytosol. Cytochrome P450 3A4, encoded by Cyp3a25 or Cyp3a13 or Cyp3a16 or Cyp3a44 or Cyp3a11 or Cyp3a59 or Cyp3a57 or Cyp3a41b.
- Oxygen + Proton + Nicotinamide Adenine Dinucleotide Phosphate - Reduced + Aflatoxin B1 -> Water + Nicotinamide Adenine Dinucleotide Phosphate + Aflatoxin B1 Exo-8,9-Epoxide in the cytosol. Cytochrome P450 3A5, encoded by Cyp3a41b or Cyp3a11 or Cyp3a41a or Cyp3a44 or Cyp3a16.
- Proton + Nicotinamide Adenine Dinucleotide Phosphate - Reduced + Oxygen + Ebastine -> Nicotinamide Adenine Dinucleotide Phosphate + Water + Hydroxylated Ebastine in the endoplasmic reticulum. Cytochrome p450 4F12/4F2, encoded by Cyp4f14.

Subsystem: Cytochrome metabolism